One subsystem of Path2Models BMID000000142659, a genome-scale metabolic model of Escherichia coli O83:H1 (strain NRG 857C / AIEC): 12 reactions and 26 genes.
The model assigns no subsystems; reactions are grouped by the KEGG pathway of their KEGG reaction, so a group may be only a fragment of its pathway. Arrows are two-way because the pipeline did not curate directions.

- H(+) + 3-phospho-D-glycerate + ADP ⇌ D-glycerate + ATP in the intracellular. ATP:(R)-glycerate 3-phosphotransferase (EC 2.7.1.31), encoded by NRG857_02430 or NRG857_15515 or MetaCyc_GI9V_493_MONOMER or MetaCyc_GI9V_4451_MONOMER. KEGG R01514.
- H(+) + ADP + glycerone phosphate ⇌ ATP + glycerone in the intracellular. ATP:glycerone phosphotransferase (EC 2.7.1.29), encoded by NRG857_06145 or NRG857_06150 or NRG857_21825 or NRG857_21830. KEGG R01011.
- H(+) + NADH(2-) + glycerone ⇌ NAD(+) + alditol in the intracellular. glycerol:NAD+ 2-oxidoreductase (EC 1.1.1.1, 1.1.1.14, 1.1.1.287, 1.1.1.6, 1.1.99.22), encoded by NRG857_19715 or NRG857_21835 or MetaCyc_GI9V_4007_MONOMER or MetaCyc_GI9V_4446_MONOMER. KEGG R01034.
- H(+) + sn-glycerol 3-phosphate(2-) + ADP ⇌ ATP + alditol in the intracellular. ATP:glycerol 3-phosphotransferase (EC 2.7.1.30), encoded by NRG857_19600 or MetaCyc_GI9V_3983_MONOMER. KEGG R00847.
- H(+) + glycerone + NADPH ⇌ NADP(+) + alditol in the intracellular. glycerol:NADP+ 2-oxidoreductase (glycerone-forming) (EC 1.1.1.-, 1.1.1.156), encoded by NRG857_19715 or NRG857_21835. KEGG R01039.
- H2O + sn-glycerol 3-phosphate(2-) ⇌ alditol + phosphate in the intracellular. sn-glycerol-3-phosphate phosphohydrolase (EC 3.1.3.21), encoded by NRG857_19600. KEGG R00841.
- 3-[alpha-D-galactosyl-(1->6)-beta-D-galactosyl]-1,2-diacyl-sn-glycerol + H2O ⇌ D-galactopyranose + 1,2-diacyl-3-beta-D-galactosyl-sn-glycerol in the intracellular. Digalactosyl-diacylglycerol galactohydrolase (EC 3.2.1.22), encoded by NRG857_20665. KEGG R04470.
- a 1,2-diacylglycerol-3-phosphate + CoA ⇌ 1-acyl-sn-glycerol 3-phosphate + acyl-CoA in the intracellular. acyl-CoA:1-acyl-sn-glycerol-3-phosphate 2-O-acyltransferase (EC 2.3.1.51), encoded by NRG857_14995 or MetaCyc_GI9V_3037_MONOMER. KEGG R02241.
- CoA + 1-acyl-sn-glycerol 3-phosphate ⇌ acyl-CoA + sn-glycerol 3-phosphate(2-) in the intracellular. acyl-CoA:sn-glycerol-3-phosphate 1-O-acyltransferase (EC 2.3.1.15), encoded by NRG857_05255 or NRG857_15235 or NRG857_20195 or MetaCyc_GI9V_1074_MONOMER or MetaCyc_GI9V_3085_MONOMER or MetaCyc_GI9V_4114_MONOMER. KEGG R00851.
- Diglucosyl-diacylglycerol + sn-glycerol 3-phosphate(2-) ⇌ Glycerophosphoglycoglycerolipid + 1,2-diacyl-sn-glycerol in the intracellular. Phosphatidylglycerol:membrane-derived-oligosaccharide-D-glucose glycerophosphotransferase (EC 2.7.8.20), encoded by NRG857_22040. KEGG R05081.
- H(+) + a 1,2-diacylglycerol-3-phosphate + ADP ⇌ ATP + 1,2-diacyl-sn-glycerol in the intracellular. ATP:1,2-diacylglycerol 3-phosphotransferase (EC 2.7.1.107), encoded by NRG857_20200 or MetaCyc_GI9V_4115_MONOMER. KEGG R02240.
- 1,2-diacyl-sn-glycerol + phosphate ⇌ a 1,2-diacylglycerol-3-phosphate + H2O in the intracellular. 1,2-diacyl-sn-glycerol 3-phosphate phosphohydrolase (EC 3.1.3.4, 3.1.3.81), encoded by NRG857_20200. KEGG R02239.

Genes: NRG857_02430, NRG857_15515, MetaCyc_GI9V_493_MONOMER, MetaCyc_GI9V_4451_MONOMER, NRG857_14995, MetaCyc_GI9V_3037_MONOMER, NRG857_05255, NRG857_15235, NRG857_20195, MetaCyc_GI9V_1074_MONOMER, MetaCyc_GI9V_3085_MONOMER, MetaCyc_GI9V_4114_MONOMER, NRG857_06145, NRG857_06150, NRG857_21825, NRG857_21830, NRG857_19600, MetaCyc_GI9V_3983_MONOMER, NRG857_19715, NRG857_21835, MetaCyc_GI9V_4007_MONOMER, MetaCyc_GI9V_4446_MONOMER, NRG857_20665, NRG857_22040, NRG857_20200, MetaCyc_GI9V_4115_MONOMER

Subsystem: Glycerolipid metabolism